A KEGG organism pathway
Organism: Chlamydia psittaci 02DC15 (Prokaryotes > Bacteria > Chlamydiota > Chlamydia)
The steps and any description are KEGG's general ones. This genome's genes are matched to them by orthology.
Only part of this genome's gene assignments is listed here.

Genes:
- ligA (CPS0B_0664): NAD-dependent DNA ligase [K01972; EC 6.5.1.2]
- dnaE (CPS0B_0087): DNA polymerase III subunit alpha [K02337; EC 2.7.7.7]
- dnaN (CPS0B_0488): DNA polymerase III subunit beta [K02338; EC 2.7.7.7]
- CPS0B_0451: DNA polymerase III subunit delta [K02340; EC 2.7.7.7]
- CPS0B_0099: DNA polymerase III subunit epsilon [K02342; EC 2.7.7.7]
- CPS0B_0420: DNA polymerase III subunit epsilon [K02342; EC 2.7.7.7]
- dnaX (CPS0B_0368): DNA polymerase III, subunits gamma and tau [K02343; EC 2.7.7.7]
- CPS0B_0553: DNA polymerase III subunit [K02343; EC 2.7.7.7]
- ssb (CPS0B_0448): single-strand DNA-binding protein [K03111]
- mutS (CPS0B_0887): DNA mismatch repair protein MutS [K03555]
- mutL (CPS0B_1016): DNA mismatch repair protein MutL [K03572]
- xseA (CPS0B_0343): exodeoxyribonuclease VII, large subunit [K03601; EC 3.1.11.6]
- CPS0B_0342: exonuclease VII small subunit [K03602; EC 3.1.11.6]
- pcrA (CPS0B_1053): ATP-dependent DNA helicase [K03657; EC 5.6.2.4]
- recJ (CPS0B_0205): single-stranded-DNA-specific exonuclease [K07462; EC 3.1.-.-]

This pathway is Mismatch repair - Chlamydia psittaci 02DC15.
KEGG pathway chi03430
Class: Genetic Information Processing > Replication and repair

DNA mismatch repair (MMR) is a highly conserved biological pathway that plays a key role in maintaining genomic stability. MMR corrects DNA mismatches generated during DNA replication, thereby preventing mutations from becoming permanent in dividing cells. MMR also suppresses homologous recombination and was recently shown to play a role in DNA damage signaling. Defects in MMR are associated with genome-wide instability, predisposition to certain types of cancer including HNPCC, resistance to certain chemotherapeutic agents, and abnormalities in meiosis and sterility in mammalian systems. The Escherichia coli MMR pathway has been extensively studied and is well characterized. In E. coli, the mismatch-activated MutS-MutL-ATP complex licenses MutH to incise the nearest unmethylated GATC sequence. UvrD and an exonuclease generate a gap. This gap is filled by pol III and DNA ligase. The GATC sites are then methylated by Dam. Several human MMR proteins have been identified based on their homology to E. coli MMR proteins. These include human homologs of MutS and MutL. Although E. coli MutS and MutL proteins are homodimers, human MutS and MutL homologs are heterodimers. The role of hemimethylated dGATC sites as a signal for strand discrimination is not conserved from E. coli to human. Human MMR is presumed to be nick-directed in vivo, and is thought to discriminate daughter and template strands using a strand-specific nick.
